model_modified (SysBioChalmers/EnzymeConstrained_humanModels): Glycosphingolipid biosynthesis-ganglio series
Organism: Homo sapiens
24 reactions and 18 genes.

1. Exo-Alpha-Sialidase (HMR_0847), EC 3.2.1.18
   GQ1b + H2O -> GT1b + N-acetylneuraminate  (cytosol)
   Genes: NEU3 or NEU4 or NEU1

2. HMR_0845, EC 3.2.1.18
   GT1b + H2O -> GD1b + N-acetylneuraminate  (cytosol)
   Genes: NEU3 or NEU4 or NEU1

3. Beta-Galactoside Alpha-2, 3-Sialyltransferase (HMR_0844), EC 2.4.99.4
   CMP-N-acetylneuraminate + GD1b -> CMP + GT1b  (cytosol)
   Genes: ST3GAL1 or ST3GAL4 or ST3GAL2

4. HMR 0848 (HMR_0848), EC 2.4.99.-
   CMP-N-acetylneuraminate + GT1b -> CMP + GQ1balpha  (cytosol)
   Genes: ST6GALNAC6

5. (N-Acetylneuraminyl)-Galactosylglucosylceramide N-Acetylgalactosaminyltransferase (HMR_0815), EC 2.4.1.92
   LacCer pool + UDP-N-acetyl-D-galactosamine -> GA2 + UDP  (cytosol)
   Genes: B4GALNT1

6. Ganglioside Galactosyltransferase (HMR_0816), EC 2.4.1.62
   GA2 + UDP-galactose -> GA1 + UDP  (cytosol)
   Genes: B3GALT4

7. Beta-Galactoside Alpha-2, 3-Sialyltransferase (HMR_0817), EC 2.4.99.4
   CMP-N-acetylneuraminate + GA1 -> CMP + GM1b  (cytosol)
   Genes: ST3GAL1 or ST3GAL4 or ST3GAL2

8. HMR 0823 (HMR_0823), EC 2.4.99.-, 2.4.99.7
   CMP-N-acetylneuraminate + GM1b -> CMP + GD1a  (cytosol)
   Genes: ST6GALNAC4 or ST6GALNAC6

9. HMR_0838, EC 3.2.1.18
   GD1a + H2O -> GM1 + N-acetylneuraminate  (cytosol)
   Genes: NEU3 or NEU4 or NEU1

10. Beta-Galactosidase (HMR_0830), EC 3.2.1.23
   GM1 + H2O -> galactose + GM2  (cytosol)
   Genes: GLB1L or GLB1

11. Beta-N-Acetylhexosaminidase (HMR_0828), EC 3.2.1.52
   GM2 + H2O -> GM3 + N-acetylgalactosamine  (cytosol)
   Genes: HEXB or HEXD or HEXA

12. Exo-Alpha-Sialidase (HMR_0825), EC 3.2.1.18
   GM3 + H2O -> LacCer pool + N-acetylneuraminate  (cytosol)
   Genes: NEU3 or NEU4 or NEU1

13. Lactosylceramide Alpha-2, 3-Sialyltransferase (HMR_0824), EC 2.4.99.9
   CMP-N-acetylneuraminate + LacCer pool -> CMP + GM3  (cytosol)
   Genes: ST3GAL5

14. (N-Acetylneuraminyl)-Galactosylglucosylceramide N-Acetylgalactosaminyltransferase (HMR_0827), EC 2.4.1.92
   GM3 + UDP-N-acetyl-D-galactosamine -> GM2 + UDP  (cytosol)
   Genes: B4GALNT1

15. HMR_0850, EC 3.2.1.18
   GM2 + H2O -> GA2 + N-acetylneuraminate  (cytosol)
   Genes: NEU3 or NEU4 or NEU1

16. Beta-N-Acetylhexosaminidase (HMR_0821), EC 3.2.1.52
   GA2 + H2O -> LacCer pool + N-acetylgalactosamine  (cytosol)
   Genes: HEXB or HEXD or HEXA

17. Lactosylceramide Alpha-2, 3-Sialyltransferase (HMR_0849), EC 2.4.99.9
   CMP-N-acetylneuraminate + GA2 -> CMP + GM2  (cytosol)
   Genes: ST3GAL5

18. Alpha-N-Acetylneuraminate Alpha-2, 8-Sialyltransferase (HMR_0841), EC 2.4.99.8
   CMP-N-acetylneuraminate + GM3 -> CMP + GD3  (cytosol)
   Genes: ST8SIA1

19. (N-Acetylneuraminyl)-Galactosylglucosylceramide N-Acetylgalactosaminyltransferase (HMR_0842), EC 2.4.1.92
   GD3 + UDP-N-acetyl-D-galactosamine -> GD2 + UDP  (cytosol)
   Genes: B4GALNT1

20. Alpha-N-Acetylneuraminate Alpha-2, 8-Sialyltransferase (HMR_0855), EC 2.4.99.8, 2.4.99.-
   CMP-N-acetylneuraminate + GD3 -> CMP + GT3  (cytosol)
   Genes: ST8SIA5 or ST8SIA1

21. HMR_0856, EC 2.4.1.92
   GT3 + UDP-N-acetyl-D-galactosamine -> GT2 + UDP  (cytosol)
   Genes: B4GALNT1

22. Beta-Galactoside Alpha-2, 3-Sialyltransferase (HMR_0837), EC 2.4.99.4
   CMP-N-acetylneuraminate + GM1 -> CMP + GD1a  (cytosol)
   Genes: ST3GAL1 or ST3GAL4 or ST3GAL2

23. Beta-Galactosidase (HMR_0819), EC 3.2.1.23
   GA1 + H2O -> GA2 + galactose  (cytosol)
   Genes: GLB1L or GLB1

24. Lactosylceramide Alpha-2, 3-Sialyltransferase (HMR_0820), EC 2.4.99.9
   CMP-N-acetylneuraminate + GA1 -> CMP + GM1  (cytosol)
   Genes: ST3GAL5

Genes: B4GALNT1, B3GALT4, ST3GAL1, ST3GAL4, ST3GAL2, GLB1L, GLB1, ST3GAL5, HEXB, HEXD, HEXA, ST6GALNAC4, ST6GALNAC6, NEU3, NEU4, NEU1, ST8SIA1, ST8SIA5